Pathway: Amino sugar and nucleotide sugar metabolism - Stenotrophomonas sp. MYb57
KEGG pathway stem00520
Organism: Stenotrophomonas sp. MYb57 (Prokaryotes > Bacteria > other Gammaproteobacteria > Stenotrophomonas)
The steps and any description are KEGG's general ones. This genome's genes are matched to them by orthology.
Class: Metabolism > Glycan biosynthesis and metabolism

[UDP-MurNAc biosynthesis, Fru-6P => UDP-MurNAc (module M00995, complete in this genome)]
1) D-Fructose 6-phosphate => D-Glucosamine 6-phosphate. L-Glutamine + D-Fructose 6-phosphate <=> L-Glutamate + D-Glucosamine 6-phosphate (R00768, EC 2.6.1.16). Catalysed by glutamine---fructose-6-phosphate transaminase (isomerizing): CLM74_18000, glmS (CLM74_18380).
2) D-Glucosamine 6-phosphate <=> alpha-D-Glucosamine 1-phosphate. alpha-D-Glucosamine 1-phosphate <=> D-Glucosamine 6-phosphate (R02060, EC 5.4.2.10). Catalysed by phosphoglucosamine mutase: CLM74_15050.
3) alpha-D-Glucosamine 1-phosphate => N-Acetyl-alpha-D-glucosamine 1-phosphate. Acetyl-CoA + alpha-D-Glucosamine 1-phosphate <=> CoA + N-Acetyl-alpha-D-glucosamine 1-phosphate (R05332, EC 2.3.1.157). Catalysed by bifunctional UDP-N-acetylglucosamine pyrophosphorylase / glucosamine-1-phosphate N-acetyltransferase: glmU (CLM74_18425).
4) N-Acetyl-alpha-D-glucosamine 1-phosphate => UDP-N-acetyl-alpha-D-glucosamine. UTP + N-Acetyl-alpha-D-glucosamine 1-phosphate <=> Diphosphate + UDP-N-acetyl-alpha-D-glucosamine (R00416, EC 2.7.7.23). Catalysed by bifunctional UDP-N-acetylglucosamine pyrophosphorylase / glucosamine-1-phosphate N-acetyltransferase: glmU.
5) UDP-N-acetyl-alpha-D-glucosamine => UDP-N-acetyl-3-(1-carboxyvinyl)-D-glucosamine. Phosphoenolpyruvate + UDP-N-acetyl-alpha-D-glucosamine <=> UDP-N-acetyl-3-(1-carboxyvinyl)-D-glucosamine + Orthophosphate (R00660, EC 2.5.1.7). Catalysed by UDP-N-acetylglucosamine 1-carboxyvinyltransferase: murA (CLM74_05160).
6) UDP-N-acetyl-3-(1-carboxyvinyl)-D-glucosamine => UDP-N-acetylmuramate. UDP-N-acetylmuramate + NAD+ <=> UDP-N-acetyl-3-(1-carboxyvinyl)-D-glucosamine + NADH + H+ (R03191, EC 1.3.1.98). Catalysed by UDP-N-acetylmuramate dehydrogenase: CLM74_09710. Alternatively: UDP-N-acetylmuramate + NADP+ <=> UDP-N-acetyl-3-(1-carboxyvinyl)-D-glucosamine + NADPH + H+ (R03192, EC 1.3.1.98). Catalysed by UDP-N-acetylmuramate dehydrogenase: CLM74_09710.

[UDP-MurNAc biosynthesis, anhMurNAc => UDP-MurNAc (module M00996, complete in this genome)]
1) 1,6-Anhydro-N-acetyl-beta-muramate => N-Acetylmuramic acid 6-phosphate. ATP + 1,6-Anhydro-N-acetyl-beta-muramate + H2O <=> ADP + N-Acetylmuramic acid 6-phosphate (R12755, EC 2.7.1.170). Catalysed by anhydro-N-acetylmuramic acid kinase: CLM74_01615.
2) N-Acetylmuramic acid 6-phosphate => N-Acetylmuramate. N-Acetylmuramic acid 6-phosphate + H2O <=> N-Acetylmuramate + Orthophosphate (R11785, EC 3.1.3.105). Catalysed by N-acetyl-D-muramate 6-phosphate phosphatase: gph (CLM74_14520).
3) N-Acetylmuramate => N-Acetylmuramic acid alpha-1-phosphate. N-Acetylmuramate + ATP <=> N-Acetylmuramic acid alpha-1-phosphate + ADP (R11024, EC 2.7.1.221). Catalysed by N-acetylmuramate 1-kinase: CLM74_05225.
4) N-Acetylmuramic acid alpha-1-phosphate => UDP-N-acetylmuramate. N-Acetylmuramic acid alpha-1-phosphate + UTP <=> UDP-N-acetylmuramate + Diphosphate (R11025, EC 2.7.7.99). Catalysed by N-acetyl-alpha-D-muramate 1-phosphate uridylyltransferase: CLM74_05220.

[UDP-Glc biosynthesis, Glc => UDP-Glc (module M00549, complete in this genome)]
1) alpha-D-Glucose => alpha-D-Glucose 6-phosphate. ATP + alpha-D-Glucose <=> ADP + alpha-D-Glucose 6-phosphate (R01786, EC 2.7.1.2). Catalysed by glucokinase: CLM74_08640, CLM74_09935, CLM74_18015.
2) alpha-D-Glucose 6-phosphate <=> D-Glucose 1-phosphate. D-Glucose 1-phosphate <=> alpha-D-Glucose 6-phosphate (R00959, EC 5.4.2.2). Catalysed by phosphomannomutase / phosphoglucomutase: CLM74_01555, CLM74_02820.
3) D-Glucose 1-phosphate <=> UDP-glucose. UTP + D-Glucose 1-phosphate <=> Diphosphate + UDP-glucose (R00289, EC 2.7.7.9). Catalysed by UTP--glucose-1-phosphate uridylyltransferase: galU (CLM74_09310).

[GDP-Man biosynthesis, Fru-6P => GDP-Man (module M01000, complete in this genome)]
1) D-Fructose 6-phosphate <=> D-Mannose 6-phosphate. D-Mannose 6-phosphate <=> D-Fructose 6-phosphate (R00772, EC 5.3.1.8). Catalysed by mannose-1-phosphate guanylyltransferase / mannose-6-phosphate isomerase: CLM74_02815.
2) D-Mannose 6-phosphate <=> D-Mannose 1-phosphate (R01818, EC 5.4.2.8). Catalysed by phosphomannomutase / phosphoglucomutase: CLM74_01555, CLM74_02820.
3) D-Mannose 1-phosphate <=> GDP-mannose. GTP + D-Mannose 1-phosphate <=> Diphosphate + GDP-mannose (R00885, EC 2.7.7.13). Catalysed by mannose-1-phosphate guanylyltransferase / mannose-6-phosphate isomerase: CLM74_02815.

[UDP-GlcA/GalA biosynthesis, UDP-Glc => UDP-GlcA => UDP-GalA (module M00999, complete in this genome)]
1) UDP-glucose => UDP-glucuronate. UDP-glucose + H2O + 2 NAD+ <=> UDP-glucuronate + 2 NADH + 2 H+ (R00286, EC 1.1.1.22). Catalysed by UDPglucose 6-dehydrogenase: CLM74_13900.
2) UDP-glucuronate <=> UDP-D-galacturonate (R01385, EC 5.1.3.6). Catalysed by UDP-glucuronate 4-epimerase: CLM74_20840.

[Further reactions]
* N-Acetyl-D-glucosamine => N-Acetyl-D-glucosamine 6-phosphate. ATP + N-Acetyl-D-glucosamine <=> ADP + N-Acetyl-D-glucosamine 6-phosphate (R01201, EC 2.7.1.59). Catalysed by N-acetylglucosamine kinase: CLM74_20115.
* UDP-glucose <=> UDP-alpha-D-galactose (R00291, EC 5.1.3.2). Catalysed by UDP-glucose 4-epimerase: galE (CLM74_15045).
* Chitin => N-Acetyl-D-glucosamine. Chitin + H2O <=> N-Acetyl-D-glucosamine + Chitin (R01206, EC 3.2.1.14). Catalysed by chitinase: CLM74_02960, CLM74_14875.
* N-Acetyl-D-glucosamine 6-phosphate => D-Glucosamine 6-phosphate. N-Acetyl-D-glucosamine 6-phosphate + H2O <=> D-Glucosamine 6-phosphate + Acetate (R02059, EC 3.5.1.25). Catalysed by N-acetylglucosamine-6-phosphate deacetylase: nagA (CLM74_17995), CLM74_20130.
* N-Acetyl-D-glucosamine => N-Acetyl-alpha-D-glucosamine 1-phosphate. N-Acetyl-D-glucosamine + ATP <=> N-Acetyl-alpha-D-glucosamine 1-phosphate + ADP (R08968, EC 2.7.1.162, 2.7.1.-). Catalysed by N-acetylmuramate 1-kinase: CLM74_05225.
* Chitin => Chitobiose. Chitin + H2O <=> Chitobiose + Chitin (R02334, EC 3.2.1.14). Catalysed by chitinase: CLM74_02960, CLM74_14875.
* Chitobiose => N-Acetyl-D-glucosamine. Chitobiose + H2O <=> 2 N-Acetyl-D-glucosamine (R00022, EC 3.2.1.52). Catalysed by beta-N-acetylhexosaminidase: CLM74_15750; hexosaminidase: CLM74_18025.
* alpha-D-Glucose 6-phosphate <=> beta-D-Fructose 6-phosphate (R02740, EC 5.3.1.9). Catalysed by glucose-6-phosphate isomerase: CLM74_08590.
* alpha-D-Glucose 6-phosphate <=> D-Fructose 6-phosphate (R13199, EC 5.3.1.9). Catalysed by glucose-6-phosphate isomerase: CLM74_08590.
* D-Glucose 1-phosphate => dTDP-glucose. dTTP + D-Glucose 1-phosphate <=> Diphosphate + dTDP-glucose (R02328, EC 2.7.7.24). Catalysed by glucose-1-phosphate thymidylyltransferase: rfbA (CLM74_02795).
* 1,4-beta-D-Xylan => D-Xylose. D-Xylose + 1,4-beta-D-Xylan <=> 1,4-beta-D-Xylan + H2O (R01433, EC 3.2.1.37). Catalysed by xylan 1,4-beta-xylosidase: CLM74_00210.
* D-Mannose => D-Mannose 6-phosphate. Protein N(pi)-phospho-L-histidine + D-Mannose <=> Protein histidine + D-Mannose 6-phosphate (R02630, EC 2.7.1.191). Catalysed by mannose PTS system EIIA component: CLM74_05100.
* D-Fructose => D-Fructose 6-phosphate. ATP + D-Fructose <=> ADP + D-Fructose 6-phosphate (R00760, EC 2.7.1.4). Catalysed by fructokinase: CLM74_09990.

[Modules complete in this genome]
* UDP-Glc biosynthesis, Glc => UDP-Glc (M00549)
* UDP-GlcNAc biosynthesis, prokaryotes, Fru-6P => UDP-GlcNAc (M00909)
* UDP-MurNAc biosynthesis, Fru-6P => UDP-MurNAc (M00995)
* UDP-GlcA/GalA biosynthesis, UDP-Glc => UDP-GlcA => UDP-GalA (M00999)
* UDP-MurNAc biosynthesis, anhMurNAc => UDP-MurNAc (M00996)
* GDP-Man biosynthesis, Fru-6P => GDP-Man (M01000)
